Staphylococcus aureus subsp. aureus JH9 SEED model (ModelSEED/ProjectNotebooks): Exchange and demand reactions
Organism: Staphylococcus aureus subsp. aureus JH9
90 reactions.

Boundary reactions, extracellular, both ways: BIOT; L-Methionine S-oxide; Riboflavin; Heme; Thiamin; 2-(beta-D-Glucosyl)-sn-glycerol; Na+; met-L-ala-L; L-Isoleucine; Maltose; Choline; Carnitine; Vitamin B12r; Ca2+; H2O; ala-L-glu-L; D-Glucose; gly-asp-L; gly-pro-L; L-Lactate; D-Serine; L-Methionine; Sulfate; D-Alanine; D-Fructose; Thyminose; L-Glutamate; Amylotriose; D-Ribose; Uracil; Ferrichrome; Sucrose; Vitamin B12; Ornithine; Phosphate; Nitrite; Glycerol; Dulcose; XAN; D-Methionine; Fe2+; L-Alanine; Ni2+; Mn2+; Gly-Met; Mg; D-Mannose; ala-L-Thr-L; L-Serine; D-Mannitol; Citrate; H+; Zn2+; Arsenite; L-Cysteine; Co2+; Gly-Gln; L-Leucine; L-Proline; Ala-Leu; O2; Cu2+; Glycine; L-Arginine; Molybdate; Cbl; CO2; L-alanylglycine; Arsenate; K+; L-methionine R-oxide; Ala-His; Glycerol-3-phosphate; BET; Fe(III)dicitrate; Cl-; ala-L-asp-L; GLCN; gly-glu-L; TRHL; gly-asn-L; N-Acetyl-D-glucosamine; L-Arabinose; fe3; Nitrate; L-Glutamine; Cys-Gly; Choline sulfate; Ala-Gln.
Boundary reactions, cytosol, both ways: Biomass.